Gut microbiome atlas model msp_0910: Glycerolipid metabolism
Organism: Bifidobacterium catenulatum (metagenomic species pangenome msp_0910)
7 reactions.
The model file names no subsystems; reactions are grouped by the subsystem or pathway that their identifiers have in BiGG, VMH, KEGG or MetaCyc, so a group may be only a fragment of its pathway.

1. Glycerol:NAD+ oxidoreductase, EC 1.1.1.1, 1.1.1.2, 1.1.1.21, 1.1.1.72
   NADH + H+ + D-Glyceraldehyde => NAD + Glycerol  (cytosol)

2. Glycerol:NADP+ oxidoreductase, EC 1.1.1.1, 1.1.1.2, 1.1.1.21, 1.1.1.72
   NADPH + H+ + D-Glyceraldehyde => NADP + Glycerol  (cytosol)

3. acyl-CoA:sn-glycerol-3-phosphate 1-O-acyltransferase, EC 2.3.1.15
   Glycerol-3-phosphate + Acyl-CoA => CoA + 1-Acyl-sn-glycerol 3-phosphate  (cytosol)

4. 1-acylglycerol-3-phosphate O-acyltransferase, EC 2.3.1.51
   1-Acyl-sn-glycerol 3-phosphate + Acyl-CoA => CoA + 1,2-diacyl-sn-glycerol 3-phosphate  (cytosol)

5. ATP:1,2-diacylglycerol 3-phosphotransferase, EC 2.7.1.107
   ATP + 1,2-Diacyl-sn-glycerol => ADP + 1,2-diacyl-sn-glycerol 3-phosphate  (cytosol)

6. UDPglucose:1,2-diacylglycerol 3-D-glucosyltransferase, EC 2.4.1.157
   UDP-glucose + 1,2-Diacyl-sn-glycerol <=> UDP + Glcbeta1->3acyl2Gro  (cytosol)

7. Digalactosyl-diacylglycerol galactohydrolase, EC 3.2.1.22
   H2O + DGDG => Galactose + MGDG  (cytosol)